Pathway: Carbon fixation in photosynthetic organisms - Chlamydia trachomatis L2b/Ams1
KEGG pathway ctrm00710
Organism: Chlamydia trachomatis L2b/Ams1 (Prokaryotes > Bacteria > Chlamydiota > Chlamydia)
The steps and any description are KEGG's general ones. This genome's genes are matched to them by orthology.
Class: Metabolism > Energy metabolism

## Reductive pentose phosphate cycle (Calvin cycle) (module M00165, partly present)
1. CO2 + D-Ribulose 1,5-bisphosphate => 3-Phospho-D-glycerate. Reaction R00024. No gene is listed for this step.
2. 3-Phospho-D-glycerate => 3-Phospho-D-glyceroyl phosphate. ATP + 3-Phospho-D-glycerate <=> ADP + 3-Phospho-D-glyceroyl phosphate (R01512, EC 2.7.2.3). Catalysed by phosphoglycerate kinase: L2BAMS1_00732.
3. 3-Phospho-D-glyceroyl phosphate => D-Glyceraldehyde 3-phosphate. D-Glyceraldehyde 3-phosphate + Orthophosphate + NAD+ <=> 3-Phospho-D-glyceroyl phosphate + NADH + H+ (R01061, EC 1.2.1.12). Catalysed by glyceraldehyde 3-phosphate dehydrogenase (phosphorylating): L2BAMS1_00531.
4. D-Glyceraldehyde 3-phosphate <=> Glycerone phosphate (R01015, EC 5.3.1.1). Catalysed by triosephosphate isomerase (TIM): L2BAMS1_00337.
5. D-Glyceraldehyde 3-phosphate + Glycerone phosphate => D-Fructose 1,6-bisphosphate. D-Fructose 1,6-bisphosphate <=> Glycerone phosphate + D-Glyceraldehyde 3-phosphate (R01068, EC 4.1.2.13). Catalysed by fructose-bisphosphate aldolase, class I: L2BAMS1_00218.
6. D-Fructose 1,6-bisphosphate => D-Fructose 6-phosphate. Reaction R00762. No gene is listed for this step.
7. D-Fructose 6-phosphate + D-Glyceraldehyde 3-phosphate <=> D-Erythrose 4-phosphate + D-Xylulose 5-phosphate (R01067, EC 2.2.1.1). Catalysed by transketolase: L2BAMS1_00797.
8. D-Erythrose 4-phosphate + Glycerone phosphate => Sedoheptulose 1,7-bisphosphate. Sedoheptulose 1,7-bisphosphate <=> Glycerone phosphate + D-Erythrose 4-phosphate (R01829, EC 4.1.2.13). Catalysed by fructose-bisphosphate aldolase, class I: L2BAMS1_00218.
9. From the product of step 7: D-Erythrose 4-phosphate + D-Fructose 6-phosphate => Sedoheptulose 7-phosphate + D-Glyceraldehyde 3-phosphate. Sedoheptulose 7-phosphate + D-Glyceraldehyde 3-phosphate <=> D-Erythrose 4-phosphate + D-Fructose 6-phosphate (R08575, EC 2.2.1.2). Catalysed by transaldolase: L2BAMS1_00318.
10. From the product of step 8: Sedoheptulose 1,7-bisphosphate => Sedoheptulose 7-phosphate. Reaction R01845. No gene is listed for this step.
11. Sedoheptulose 7-phosphate + D-Glyceraldehyde 3-phosphate <=> D-Ribose 5-phosphate + D-Xylulose 5-phosphate (R01641, EC 2.2.1.1). Catalysed by transketolase: L2BAMS1_00797.
12. D-Ribose 5-phosphate <=> D-Ribulose 5-phosphate (R01056, EC 5.3.1.6). Catalysed by ribose 5-phosphate isomerase A: L2BAMS1_00216.
13. From the product of step 11: D-Xylulose 5-phosphate => D-Ribulose 5-phosphate. D-Ribulose 5-phosphate <=> D-Xylulose 5-phosphate (R01529, EC 5.1.3.1). Catalysed by ribulose-phosphate 3-epimerase: L2BAMS1_00123.
14. D-Ribulose 5-phosphate => D-Ribulose 1,5-bisphosphate. Reaction R01523. No gene is listed for this step.

## Further reactions
  Oxaloacetate => (S)-Malate. (S)-Malate + NAD+ <=> Oxaloacetate + NADH + H+ (R00342, EC 1.1.1.37). Catalysed by malate dehydrogenase: L2BAMS1_00389.

## Compounds on the reference map, across all species
H2O; CO2; Pyruvate; Oxaloacetate; L-Alanine; L-Aspartate; Phosphoenolpyruvate; D-Fructose 6-phosphate; Glycerone phosphate; D-Ribose 5-phosphate; D-Glyceraldehyde 3-phosphate; (S)-Malate; 3-Phospho-D-glycerate; D-Ribulose 5-phosphate; D-Xylulose 5-phosphate; 3-Phospho-D-glyceroyl phosphate; D-Erythrose 4-phosphate; D-Fructose 1,6-bisphosphate; Sedoheptulose 1,7-bisphosphate; D-Ribulose 1,5-bisphosphate; Sedoheptulose 7-phosphate

## Related pathways
  Glycolysis / Gluconeogenesis; Phenylalanine, tyrosine and tryptophan biosynthesis; Glyoxylate and dicarboxylate metabolism; Other carbon fixation pathways
